Triacylglycerol Degradation TG(20:1(13Z)/18:1(9Z)/16:0) (SMP0013786, PW014650)

Organism: Arabidopsis thaliana
Category: Metabolic

Description
In higher plants, the primary seed storage reserve is triacylglycerol rather than carbohydrates. Thus, triacylglycerol degradation is an important pathway from which plants obtain energy for growth. First, triacylglycerol lipase, an enzyme localized to the oil body (storage vacuole) membrane, catalyzes the conversion of a triglyceride into a 1,2-diglyceride. Second, the predicted enzyme diglyceride lipase (coloured orange in the image) is theorized to catalyze the conversion of a 1,2-diglyceride iinto a 2-acylglycerol. Third, a 2-acylglycerol is spontaneously converted into a 1-monoglyceride. Fourth, acylhydrolase catalyzes the conversion of a 1-monoglyceride into glycerol. Fifth, glycerol kinase catalyzes the conversion of glycerol into glycerol 3-phosphate. Sixth, glycerol-3-phosphate dehydrogenase (coloured dark green in the image), localized to the mitochondrial inner membrane, catalyzes the conversion of glycerol 3-phosphate into glycerone phosphate.

Steps
1. Water + TG(20:1(13Z)/18:1(9Z)/16:0) => Palmitic acid + Hydrogen Ion + DG(20:1(13Z)/18:1(9Z)/0:0); catalysed by triacylglycerol lipase (SDP1); EC 3.1.1.3
2. Water + DG(20:1(13Z)/18:1(9Z)/0:0) => MG(0:0/18:1(9Z)/0:0) + Hydrogen Ion + Paullinic acid; catalysed by diglyceride lipase (?); EC 3.1.1.34/3.1.1.79
3. MG(0:0/18:1(9Z)/0:0) => MG(18:1(9Z)/0:0/0:0); spontaneous
4. Water + MG(18:1(9Z)/0:0/0:0) => Glycerol + Oleic acid + Hydrogen Ion; catalysed by acylhydrolase (DSEL); EC 3.1.1.23
5. Glycerol + Adenosine triphosphate <=> Adenosine diphosphate + Hydrogen Ion + Glycerol 3-phosphate; catalysed by glycerol kinase (NHO1); EC 2.7.1.30
6. Transport: Glycerol 3-phosphate [Cytosol] => Glycerol 3-phosphate [Mitochondrial Inner Membrane]; transporter: glycerol 3-phosphate transporter (?)
7. Glycerol 3-phosphate + an electron-transfer quinone => Glycerone phosphate + electron-transfer quinol; catalysed by glycerol-3-phosphate dehydrogenase (SDP6); EC 1.1.5.3

Linked pathways
diacylglycerol and triacylglycerol biosynthesis via TG(20:1(13Z)/18:1(9Z)/16:0)

Proteins
glycerol kinase (NHO1, Q9M8L4); acylhydrolase (DSEL, O49523); glycerol 3-phosphate transporter (?, Z0Z000); glycerol-3-phosphate dehydrogenase (SDP6, Q9SS48); diglyceride lipase (?, Z0Z000); triacylglycerol lipase (SDP1, Q9LZA6)

Metabolites
Adenosine diphosphate; Adenosine triphosphate; DG(20:1(13Z)/18:1(9Z)/0:0); Glycerol; Glycerol 3-phosphate; Glycerone phosphate; Hydrogen Ion; MG(0:0/18:1(9Z)/0:0); MG(18:1(9Z)/0:0/0:0); Oleic acid; Palmitic acid; Paullinic acid; TG(20:1(13Z)/18:1(9Z)/16:0); Water; an electron-transfer quinone; electron-transfer quinol

References
PMID 22303259, PMID 21477884, PMID 14756771, PMID 12586344